A KEGG organism pathway
Organism: Micromonospora sp. L5 (Prokaryotes > Bacteria > Actinomycetota > Micromonospora)
Derived from the reference map by orthology, which does not show that the pathway is active here.

Reactions
Propanoyl-CoA <=> Propenoyl-CoA. Propanoyl-CoA + Oxygen <=> Propenoyl-CoA + Hydrogen peroxide (R12356, EC 1.3.3.6). Catalysed by acyl-CoA oxidase: ML5_4604.
Propenoyl-CoA <=> 3-Hydroxypropionyl-CoA. 3-Hydroxypropionyl-CoA <=> Propenoyl-CoA + H2O (R03045, EC 4.2.1.17). Catalysed by enoyl-CoA hydratase: ML5_1502, ML5_4634; 3-hydroxyacyl-CoA dehydrogenase / enoyl-CoA hydratase / 3-hydroxybutyryl-CoA epimerase: ML5_2247.
3-Oxopropanoate => Acetyl-CoA. 3-Oxopropanoate + CoA + NAD+ <=> Acetyl-CoA + CO2 + NADH + H+ (R00705, EC 1.2.1.18, 1.2.1.27). Catalysed by malonate-semialdehyde dehydrogenase (acetylating) / methylmalonate-semialdehyde dehydrogenase: ML5_3235.
3-Oxopropanoate => Acetyl-CoA. 3-Oxopropanoate + CoA + NADP+ <=> Acetyl-CoA + CO2 + NADPH + H+ (R00706, EC 1.2.1.18). Catalysed by malonate-semialdehyde dehydrogenase (acetylating) / methylmalonate-semialdehyde dehydrogenase: ML5_3235.
beta-Alanine <=> 3-Oxopropanoate. beta-Alanine + 2-Oxoglutarate <=> 3-Oxopropanoate + L-Glutamate (R00908, EC 2.6.1.19, 2.6.1.55). Catalysed by 4-aminobutyrate aminotransferase: ML5_4086; 4-aminobutyrate aminotransferase / (S)-3-amino-2-methylpropionate transaminase / 5-aminovalerate transaminase: ML5_1230; taurine---2-oxoglutarate transaminase: ML5_3234.
beta-Alanine => Pantothenate. ATP + (R)-Pantoate + beta-Alanine <=> AMP + Diphosphate + Pantothenate (R02473, EC 6.3.2.1). Catalysed by pantoate--beta-alanine ligase: ML5_2636.
L-Aspartate => beta-Alanine. L-Aspartate <=> beta-Alanine + CO2 (R00489, EC 4.1.1.11). Catalysed by aspartate 1-decarboxylase: ML5_2637.
3-Ureidopropionate <=> beta-Alanine. 3-Ureidopropionate + H2O <=> beta-Alanine + CO2 + Ammonia (R00905, EC 3.5.1.6). Catalysed by beta-ureidopropionase / N-carbamoyl-L-amino-acid hydrolase: ML5_1428.
3-Aminopropanal => beta-Alanine. 3-Aminopropanal + NAD+ + H2O <=> beta-Alanine + NADH + H+ (R00904, EC 1.2.1.3). Catalysed by aldehyde dehydrogenase (NAD+): ML5_1047, ML5_2391.
4-Aminobutyraldehyde => 4-Aminobutanoate. 4-Aminobutyraldehyde + NAD+ + H2O <=> 4-Aminobutanoate + NADH + H+ (R02549, EC 1.2.1.3). Catalysed by aldehyde dehydrogenase (NAD+): ML5_1047, ML5_2391.

The pathway described above: beta-Alanine metabolism - Micromonospora sp. L5
KEGG pathway mil00410
Class: Metabolism > Metabolism of other amino acids
